One subsystem of AGORA2 Enterococcus faecalis 7330082 2, a genome-scale metabolic model of Enterococcus faecalis 7330082 2, version 2.01: 10 reactions and 8 genes.

1. NAD Kinase, EC 2.7.1.23
   ATP + Nicotinamide adenine dinucleotide -> ADP + proton + Nicotinamide adenine dinucleotide phosphate  (cytosol)
   Genes: Q9Q_RS12150

2. NAD kinase (dTTP), EC 2.7.1.23
   dTTP + Nicotinamide adenine dinucleotide -> dTDP + proton + Nicotinamide adenine dinucleotide phosphate  (cytosol)
   Genes: Q9Q_RS12150

3. NADH peroxidase
   Hydrogen peroxide + proton + Nicotinamide adenine dinucleotide - reduced -> 2 Water + Nicotinamide adenine dinucleotide  (cytosol)
   Genes: Q9Q_RS07290

4. Purine-Nucleoside Phosphorylase, EC 2.4.2.-, 2.4.2.1
   hydrogenphosphate + N-Ribosylnicotinamide <-> proton + Nicotinamide + alpha-D-Ribose 1-phosphate  (cytosol)
   Genes: (Q9Q_RS16510 or Q9Q_RS16505) or Q9Q_RS16510

5. nicotinamidase, EC 3.5.1.19
   Water + Nicotinamide -> Nicotinate + Ammonium  (cytosol)
   Genes: Q9Q_RS15915

6. NAPRTase, EC 2.4.2.11
   proton + Nicotinate + 5-Phospho-alpha-D-ribose 1-diphosphate -> Nicotinate D-ribonucleotide + Diphosphate  (cytosol)
   Genes: Q9Q_RS12345

7. Nicotinate-Nucleotide Adenylyltransferase, EC 2.7.7.1, 2.7.7.18
   ATP + proton + Nicotinate D-ribonucleotide -> Deamino-NAD+ + Diphosphate  (cytosol)
   Genes: 1151198.3.1516_4.peg

8. NAD synthase (nh3), EC 6.3.1.5, 6.3.5.1
   ATP + Deamino-NAD+ + Ammonium -> AMP + proton + Nicotinamide adenine dinucleotide + Diphosphate  (cytosol)
   Genes: 1151198.3.1750.peg

9. Nicotinate-nucleotide dimethylbenzimidazole phosphoribosyltransferase, EC 2.4.2.21
   5,6-Dimethylbenzimidazole + Nicotinate D-ribonucleotide -> N1-(5-Phospho-alpha-D-ribosyl)-5,6-dimethylbenzimidazole + proton + Nicotinate  (cytosol)

10. nucleotide phosphatase, EC 2.4.2.1
   proton + Nicotinate + alpha-D-Ribose 1-phosphate <-> Nicotinate D-ribonucleoside + hydrogenphosphate  (cytosol)
   Genes: Q9Q_RS16510 or Q9Q_RS16505

Subsystem: NAD metabolism